# Amino sugar and nucleotide sugar metabolism - Erwinia amylovora CFBP1430
KEGG pathway eam00520
Organism: Erwinia amylovora CFBP1430 (Prokaryotes > Bacteria > Enterobacteria > Erwinia)
Genes are placed on KEGG's reference pathway by orthology. The organism may not use every step.
Class: Metabolism > Glycan biosynthesis and metabolism

UDP-MurNAc biosynthesis, Fru-6P => UDP-MurNAc (module M00995, complete in this genome):
1. D-Fructose 6-phosphate => D-Glucosamine 6-phosphate. L-Glutamine + D-Fructose 6-phosphate <=> L-Glutamate + D-Glucosamine 6-phosphate (R00768, EC 2.6.1.16). Catalysed by glutamine---fructose-6-phosphate transaminase (isomerizing): glmS (EAMY_3698).
2. D-Glucosamine 6-phosphate <=> alpha-D-Glucosamine 1-phosphate. alpha-D-Glucosamine 1-phosphate <=> D-Glucosamine 6-phosphate (R02060, EC 5.4.2.10). Catalysed by phosphoglucosamine mutase: mrsA (EAMY_0344).
3. alpha-D-Glucosamine 1-phosphate => N-Acetyl-alpha-D-glucosamine 1-phosphate. Acetyl-CoA + alpha-D-Glucosamine 1-phosphate <=> CoA + N-Acetyl-alpha-D-glucosamine 1-phosphate (R05332, EC 2.3.1.157). Catalysed by bifunctional UDP-N-acetylglucosamine pyrophosphorylase / glucosamine-1-phosphate N-acetyltransferase: glmU (EAMY_3699).
4. N-Acetyl-alpha-D-glucosamine 1-phosphate => UDP-N-acetyl-alpha-D-glucosamine. UTP + N-Acetyl-alpha-D-glucosamine 1-phosphate <=> Diphosphate + UDP-N-acetyl-alpha-D-glucosamine (R00416, EC 2.7.7.23). Catalysed by bifunctional UDP-N-acetylglucosamine pyrophosphorylase / glucosamine-1-phosphate N-acetyltransferase: glmU.
5. UDP-N-acetyl-alpha-D-glucosamine => UDP-N-acetyl-3-(1-carboxyvinyl)-D-glucosamine. Phosphoenolpyruvate + UDP-N-acetyl-alpha-D-glucosamine <=> UDP-N-acetyl-3-(1-carboxyvinyl)-D-glucosamine + Orthophosphate (R00660, EC 2.5.1.7). Catalysed by UDP-N-acetylglucosamine 1-carboxyvinyltransferase: murA (EAMY_0329).
6. UDP-N-acetyl-3-(1-carboxyvinyl)-D-glucosamine => UDP-N-acetylmuramate. UDP-N-acetylmuramate + NAD+ <=> UDP-N-acetyl-3-(1-carboxyvinyl)-D-glucosamine + NADH + H+ (R03191, EC 1.3.1.98). Catalysed by UDP-N-acetylmuramate dehydrogenase: murB (EAMY_0228). Alternatively: UDP-N-acetylmuramate + NADP+ <=> UDP-N-acetyl-3-(1-carboxyvinyl)-D-glucosamine + NADPH + H+ (R03192, EC 1.3.1.98). Catalysed by UDP-N-acetylmuramate dehydrogenase: murB.

UDP-Glc biosynthesis, Glc => UDP-Glc (module M00549, complete in this genome):
1. alpha-D-Glucose => alpha-D-Glucose 6-phosphate. ATP + alpha-D-Glucose <=> ADP + alpha-D-Glucose 6-phosphate (R01786, EC 2.7.1.2). Catalysed by glucokinase: glk (EAMY_2468).
2. alpha-D-Glucose 6-phosphate <=> D-Glucose 1-phosphate. D-Glucose 1-phosphate <=> alpha-D-Glucose 6-phosphate (R00959, EC 5.4.2.2). Catalysed by phosphoglucomutase: pgm (EAMY_1153).
3. D-Glucose 1-phosphate <=> UDP-glucose. UTP + D-Glucose 1-phosphate <=> Diphosphate + UDP-glucose (R00289, EC 2.7.7.9). Catalysed by UTP--glucose-1-phosphate uridylyltransferase: galF (EAMY_2241), galU (EAMY_1962).

UDP-Gal biosynthesis, Gal => UDP-Gal (module M00554, complete in this genome):
1. alpha-D-Galactose => alpha-D-Galactose 1-phosphate. ATP + alpha-D-Galactose <=> ADP + alpha-D-Galactose 1-phosphate (R01092, EC 2.7.1.6). Catalysed by galactokinase: galK (EAMY_1191).
2. alpha-D-Galactose 1-phosphate <=> UDP-alpha-D-galactose. UDP-glucose + alpha-D-Galactose 1-phosphate <=> D-Glucose 1-phosphate + UDP-alpha-D-galactose (R00955, EC 2.7.7.12). Catalysed by UDPglucose--hexose-1-phosphate uridylyltransferase: galT (EAMY_1192).

UDP-GlcA/GalA biosynthesis, UDP-Glc => UDP-GlcA => UDP-GalA (module M00999, complete in this genome):
1. UDP-glucose => UDP-glucuronate. UDP-glucose + H2O + 2 NAD+ <=> UDP-glucuronate + 2 NADH + 2 H+ (R00286, EC 1.1.1.22). Catalysed by UDPglucose 6-dehydrogenase: ugd (EAMY_1961).
2. UDP-glucuronate <=> UDP-D-galacturonate (R01385, EC 5.1.3.6). Catalysed by UDP-glucuronate 4-epimerase: topB1 (EAMY_1960).

UDP-Galf biosynthesis, UDP-Glc => UDP-Galf (module M01004, complete in this genome):
1. UDP-glucose <=> UDP-alpha-D-galactose (R00291, EC 5.1.3.2). Catalysed by UDP-glucose 4-epimerase: galE2 (EAMY_2237), galE (EAMY_2240).
2. UDP-alpha-D-galactose <=> UDP-alpha-D-galactofuranose (R00505, EC 5.4.99.9). Catalysed by UDP-galactopyranose mutase: glf (EAMY_2233).

Further reactions:
* 1,6-Anhydro-N-acetyl-beta-muramate => N-Acetylmuramic acid 6-phosphate. ATP + 1,6-Anhydro-N-acetyl-beta-muramate + H2O <=> ADP + N-Acetylmuramic acid 6-phosphate (R12755, EC 2.7.1.170). Catalysed by anhydro-N-acetylmuramic acid kinase: ydhH (EAMY_1704).
* N-Acetyl-D-glucosamine => N-Acetyl-D-glucosamine 6-phosphate. ATP + N-Acetyl-D-glucosamine <=> ADP + N-Acetyl-D-glucosamine 6-phosphate (R01201, EC 2.7.1.59). Catalysed by N-acetylglucosamine kinase: ycfX (EAMY_1525).
* D-Glucosamine 6-phosphate => D-Fructose 6-phosphate. D-Glucosamine 6-phosphate + H2O <=> D-Fructose 6-phosphate + Ammonia (R00765, EC 3.5.99.6). Catalysed by glucosamine-6-phosphate deaminase: nagB (EAMY_1143).
* UDP-N-acetyl-alpha-D-glucosamine <=> UDP-N-acetyl-D-mannosamine (R00420, EC 5.1.3.14). Catalysed by UDP-N-acetylglucosamine 2-epimerase (non-hydrolysing): wecB (EAMY_0173).
* N-Acetyl-D-glucosamine 6-phosphate => D-Glucosamine 6-phosphate. N-Acetyl-D-glucosamine 6-phosphate + H2O <=> D-Glucosamine 6-phosphate + Acetate (R02059, EC 3.5.1.25). Catalysed by N-acetylglucosamine-6-phosphate deacetylase: nagA (EAMY_1142).
* N-Acetyl-D-glucosamine => N-Acetyl-D-glucosamine 6-phosphate. Protein N(pi)-phospho-L-histidine + N-Acetyl-D-glucosamine <=> Protein histidine + N-Acetyl-D-glucosamine 6-phosphate (R05199, EC 2.7.1.193). Catalysed by sugar PTS system EIIA component: crr (EAMY_2487); N-acetylglucosamine PTS system EIICBA or EIICB component: nagE (EAMY_1144).
* Chitobiose => N-Acetyl-D-glucosamine. Chitobiose + H2O <=> 2 N-Acetyl-D-glucosamine (R00022, EC 3.2.1.52). Catalysed by beta-N-acetylhexosaminidase: nagZ (EAMY_1487); hexosaminidase: nahA (EAMY_0363).
* N-Acetylmuramic acid 6-phosphate <=> N-Acetyl-D-glucosamine 6-phosphate. (R)-Lactate + N-Acetyl-D-glucosamine 6-phosphate <=> N-Acetylmuramic acid 6-phosphate + H2O (R08555, EC 4.2.1.126). Catalysed by N-acetylmuramic acid 6-phosphate etherase: EAMY_2614.
* N-Acetylmuramate => N-Acetylmuramic acid 6-phosphate. N-Acetylmuramate + Protein N(pi)-phospho-L-histidine <=> N-Acetylmuramic acid 6-phosphate + Protein histidine (R08559, EC 2.7.1.192). Catalysed by sugar PTS system EIIA component: crr.
* alpha-D-Glucose 6-phosphate <=> beta-D-Fructose 6-phosphate (R02740, EC 5.3.1.9). Catalysed by glucose-6-phosphate isomerase: pgi (EAMY_3338).
* alpha-D-Glucose 6-phosphate <=> D-Fructose 6-phosphate (R13199, EC 5.3.1.9). Catalysed by glucose-6-phosphate isomerase: pgi.
* D-Glucose 1-phosphate <=> ADP-glucose. ATP + D-Glucose 1-phosphate <=> Diphosphate + ADP-glucose (R00948, EC 2.7.7.27). Catalysed by glucose-1-phosphate adenylyltransferase: glgC (EAMY_3467).
* UDP-L-arabinose <=> UDP-L-arabinofuranose (R09009, EC 5.4.99.9). Catalysed by UDP-galactopyranose mutase: glf.
* D-Fructose => D-Fructose 6-phosphate. ATP + D-Fructose <=> ADP + D-Fructose 6-phosphate (R00760, EC 2.7.1.4). Catalysed by fructokinase: scrK (EAMY_1618).
* D-Glucose => alpha-D-Glucose 6-phosphate. Protein N(pi)-phospho-L-histidine + D-Glucose <=> Protein histidine + alpha-D-Glucose 6-phosphate (R02738, EC 2.7.1.199). Catalysed by sugar PTS system EIIA component: crr; glucose PTS system EIICB or EIICBA component: ptsG (EAMY_1482).

Other genes on the map:
* wecC (EAMY_0174): UDP-N-acetyl-D-mannosaminuronic acid dehydrogenase [K02472; EC 1.1.1.336]
* yfbG (EAMY_1085): Bifunctional polymyxin resistance protein arnA [K10011; EC 2.1.2.13, 1.1.1.305]
* yfbE (EAMY_1084): UDP-4-amino-4-deoxy-L-arabinose-oxoglutarateaminotransferase [K07806; EC 2.6.1.87]
* yfbH (EAMY_1086): Uncharacterized protein yfbH [K13014; EC 3.5.1.-]

Modules complete in this genome:
* UDP-Glc biosynthesis, Glc => UDP-Glc (M00549)
* UDP-Gal biosynthesis, Gal => UDP-Gal (M00554)
* UDP-GlcNAc biosynthesis, prokaryotes, Fru-6P => UDP-GlcNAc (M00909)
* UDP-MurNAc biosynthesis, Fru-6P => UDP-MurNAc (M00995)
* UDP-GlcA/GalA biosynthesis, UDP-Glc => UDP-GlcA => UDP-GalA (M00999)
* UDP-Galf biosynthesis, UDP-Glc => UDP-Galf (M01004)
